# Cardiolipin Biosynthesis CL(a-13:0/i-13:0/i-13:0/a-15:0) (SMP0045704, PW046610)

Organism: Homo sapiens
Category: Disease

## Reactions and transport
1. NADH + Dihydroxyacetone phosphate + Hydrogen Ion => NAD + Glycerol 3-phosphate; enzyme: Glycerol-3-phosphate dehydrogenase [NAD(+)], cytoplasmic (GPD1)
2. Anteisotridecanoyl-CoA + Glycerol 3-phosphate => Coenzyme A + LPA(a-13:0/0:0); enzyme: Glycerol-3-phosphate acyltransferase 1, mitochondrial (GPAM)
3. LPA(a-13:0/0:0) + Isotridecanoyl-CoA => Coenzyme A + PA(a-13:0/i-13:0); enzyme: 1-acyl-sn-glycerol-3-phosphate acyltransferase epsilon (AGPAT5)
4. Cytidine triphosphate + PA(a-13:0/i-13:0) => CDP-DG(a-13:0/i-13:0) + Pyrophosphate; enzyme: Phosphatidate cytidylyltransferase 2 (CDS2); EC 2.7.7.41
5. CDP-DG(a-13:0/i-13:0) + Glycerol 3-phosphate => Cytidine monophosphate + PGP(a-13:0/i-13:0); enzyme: CDP-diacylglycerol--glycerol-3-phosphate 3-phosphatidyltransferase, mitochondrial (PGS1); EC 2.7.8.5
6. PGP(a-13:0/i-13:0) + Water => PG(a-13:0/i-13:0) + Phosphate; enzyme: Phosphatidylglycerophosphatase and protein-tyrosine phosphatase 1 (PTPMT1)
7. PG(a-13:0/i-13:0) + CDP-DG(i-13:0/a-15:0) => Cytidine monophosphate + CL(a-13:0/i-13:0/i-13:0/a-15:0); enzyme: Cardiolipin synthase (CRLS1)

## Linked pathways
Glycolysis via Dihydroxyacetone phosphate

## Proteins
Phosphatidate cytidylyltransferase 2 (CDS2, O95674); Cardiolipin synthase (CRLS1, Q9UJA2); CDP-diacylglycerol--glycerol-3-phosphate 3-phosphatidyltransferase, mitochondrial (PGS1, Q32NB8); Glycerol-3-phosphate acyltransferase 1, mitochondrial (GPAM, Q9HCL2); Glycerol-3-phosphate dehydrogenase [NAD(+)], cytoplasmic (GPD1, P21695); Phosphatidylglycerophosphatase and protein-tyrosine phosphatase 1 (PTPMT1, Q8WUK0); 1-acyl-sn-glycerol-3-phosphate acyltransferase epsilon (AGPAT5, Q9NUQ2)

## Metabolites
Anteisotridecanoyl-CoA; CDP-DG(a-13:0/i-13:0); CDP-DG(i-13:0/a-15:0); CL(a-13:0/i-13:0/i-13:0/a-15:0); Coenzyme A; Cytidine monophosphate; Cytidine triphosphate; Dihydroxyacetone phosphate; Glycerol 3-phosphate; Hydrogen Ion; Isotridecanoyl-CoA; LPA(a-13:0/0:0); NAD; NADH; PA(a-13:0/i-13:0); PG(a-13:0/i-13:0); PGP(a-13:0/i-13:0); Phosphate; Pyrophosphate; Water

## Summary
Cardiolipin (CL) is an important component of the inner mitochondrial membrane where it constitutes about 20% of the total lipid composition. It is essential for the optimal function of numerous enzymes that are involved in mitochondrial energy metabolism. (Wikipedia) Cardiolipin biosynthesis occurs mainly in the mitochondria, but there also exists an alternative synthesis route for CDP-diacylglycerol that takes place in the endoplasmic reticulum. This second route may supplement this pathway. All membrane-localized enzymes are coloured dark green in the image. First, dihydroxyacetone phosphate (or glycerone phosphate) from glycolysis is used by the cytosolic enzyme glycerol-3-phosphate dehydrogenase [NAD(+)] to synthesize sn-glycerol 3-phosphate. Second, the mitochondrial outer membrane enzyme glycerol-3-phosphate acyltransferase esterifies an acyl-group to the sn-1 position of sn-glycerol 3-phosphate to form 1-acyl-sn-glycerol 3-phosphate (lysophosphatidic acid or LPA). Third, the enzyme 1-acyl-sn-glycerol-3-phosphate acyltransferase converts LPA into phosphatidic acid (PA or 1,2-diacyl-sn-glycerol 3-phosphate) by esterifying an acyl-group to the sn-2 position of the glycerol backbone. PA is then transferred to the inner mitochondrial membrane to continue cardiolipin synthesis. Fourth, magnesium-dependent phosphatidate cytidylyltransferase catalyzes the conversion of PA into CDP-diacylglycerol. Fifth, CDP-diacylglycerol--glycerol-3-phosphate 3-phosphatidyltransferase synthesizes phosphatidylglycerophosphate (PGP). Sixth, phosphatidylglycerophosphatase and protein-tyrosine phosphatase dephosphorylates PGP to form phosphatidylglycerol (PG). Last, cardiolipin synthase catalyzes the synthesis of cardiolipin by transferring a phosphatidyl group from a second CDP-diacylglycerol to PG. It requires a divalent metal cation cofactor. Newly synthesized cardiolipins undergo remodeling, a process carried out by the enzyme tafazzin. A mutated tafazzin gene disrupts this post-synthetic remodeling and causes Barth syndrome (BTHS), an X-linked human disease (PMID: 16973164). BTHS patients seem to lack acyl specificity and consequently, many potential cardiolipin species can exist (PMID: 16226238).

## References
PMID 16678169, PMID 21173190, PMID 22409430, PMID 18238778, PMID 16460752, PMID 24549054, PMID 7772607, PMID 14702039, PMID 17974005